AGORA 1.03 Bifidobacterium kashiwanohense DSM 21854: Fructose and mannose metabolism
Organism: Bifidobacterium kashiwanohense DSM 21854
8 reactions and 6 genes.

1. D-Fructose 1-Phosphate D-Glyceraldehyde-3-Phosphate-Lyase, EC 4.1.2.13
   D-Fructose 1-phosphate ⇌ Dihydroxyacetone phosphate + D-Glyceraldehyde  (cytosol)
   Genes: g.239945.CDS.1737

2. Rhamnulose-1-phosphate aldolase, EC 4.1.2.19
   L-Rhamnulose 1-phosphate ⇌ Dihydroxyacetone phosphate + (S)-lactaldehyde  (cytosol)
   Genes: g.239945.CDS.1436

3. Triokinase, EC 2.7.1.28
   ATP + D-Glyceraldehyde → ADP + Glyceraldehyde 3-phosphate + proton  (cytosol)
   Genes: g.239945.CDS.469

4. Hexokinase (D-Mannose:ATP), EC 2.7.1.1, 2.7.1.7
   ATP + D-Mannose → ADP + proton + D-Mannose 6-phosphate  (cytosol)

5. Mannose-6-Phosphate Isomerase, EC 5.3.1.8
   D-Mannose 6-phosphate ⇌ D-Fructose 6-phosphate  (cytosol)

6. D-Fructose-6-phosphate D-erythrose-4-phosphate-lyase
   D-Fructose 6-phosphate + hydrogenphosphate → Acetyl phosphate + D-Erythrose 4-phosphate + Water  (cytosol)
   Genes: g.239945.CDS.1436

7. xylose isomerase, EC 5.3.1.5
   D-glucose ⇌ D-Fructose  (cytosol)
   Genes: g.239945.CDS.697 or g.239945.CDS.950

8. Hexokinase (D-Fructose:ATP), EC 2.7.1.1, 2.7.1.4
   ATP + D-Fructose → ADP + D-Fructose 6-phosphate + proton  (cytosol)
   Genes: g.239945.CDS.569